1703345.0 (lanl/friendlyNets), a genome-scale metabolic model of Niastella vici: subsystems with one or two reactions
The model file names no subsystems; reactions are grouped by the subsystem or pathway that their identifiers have in BiGG, VMH, KEGG or MetaCyc, so a group may be only a fragment of its pathway.

1. Isochorismate pyruvate-hydrolase, EC 3.3.2.1
   H2O + Isochorismate -> Pyruvate + 2,3-Dihydroxy-2,3-dihydrobenzoate  (cytosol)
   Genes: WP_081155848.1
Subsystem: Biosynthesis of siderophore group nonribosomal peptides

1. D-arabinose-5-phosphate aldose-ketose-isomerase, EC 5.3.1.13
   D-Arabinose5-phosphate <-> D-Ribulose5-phosphate  (cytosol)
   Genes: WP_081144920.1
Subsystem: superpathway of (Kdo)2-lipid A biosynthesis

1. diphosphate phosphohydrolase, EC 3.6.1.1
   H2O + PPi -> 2 Phosphate + H+  (cytosol)
   Genes: WP_081145281.1 or WP_081148811.1 or WP_081150277.1 or WP_081153516.1
Subsystem: (aminomethyl)phosphonate degradation

1. 2-deoxy-D-gluconate 3-dehydrogenase, EC 1.1.1.125
   2-Deoxy-D-gluconate + NAD <-> 3-Dehydro-2-deoxy-D-gluconate + NADH + H+  (cytosol)
   Genes: WP_173820229.1
2. 2-Deoxy-D-glucose 6-phosphate phosphohydrolase, EC 3.1.3.68
   2-Deoxy-D-glucose 6-phosphate + H2O -> 2-Deoxy-D-glucose + Phosphate + H+  (cytosol)
   Genes: WP_081146048.1
Subsystem: 2-deoxy-D-glucose 6-phosphate degradation

1. 1D-myo-Inositol 1-phosphate phosphohydrolase, EC 3.1.3.25
   Inositol 1-phosphate + H2O -> L-Inositol + Phosphate  (cytosol)
   Genes: WP_081145027.1
2. 1D-myo-Inositol 4-phosphate phosphohydrolase, EC 3.1.3.25
   Inositol 4-phosphate + H2O -> Phosphate + L-Inositol  (cytosol)
   Genes: WP_081145027.1
Subsystem: Inositol phosphate metabolism

1. UDP-N-acetyl-D-mannosamine:N-acetyl-beta-D-glucosaminyldiphosphoundecaprenol beta-1,4-N-acetylmannosaminyltransferase, EC 2.4.1.187
   UDP-N-acetyl-D-mannosamine + Undecaprenyl diphospho N-acetyl-glucosamine <-> N-Acetyl-beta-D-mannosaminyl-1,4-N-acetyl-D- glucosaminyldiphosphoundecaprenol + UDP  (cytosol)
   Genes: WP_081147674.1
Subsystem: poly(ribitol phosphate) wall teichoic acid biosynthesis I (B. subtilis)

1. (5-Glutamyl)-peptide:amino-acid 5-glutamyltransferase, EC 2.3.2.2
   L-3-Cyanoalanine + L-Glutamate <-> gamma-Glutamyl-beta-cyanoalanine + H2O  (cytosol)
   Genes: WP_081149317.1 or WP_081150295.1
Subsystem: Cyanoamino acid metabolism

1. L-Aspartate-4-semialdehyde hydro-lyase (adding pyruvate and cyclizing), EC 4.2.1.52
   L-Aspartate4-semialdehyde + Pyruvate -> Dihydrodipicolinate + 2 H2O + H+  (cytosol)
   Genes: WP_081150090.1
Subsystem: L-lysine biosynthesis I

1. glycerol transport in/out via diffusion reversible
   Glycerol [cytosol] <-> Glycerol [extracellular space]
   Genes: WP_081148171.1
Subsystem: glycerol degradation I

1. 2,5-Dihydro-5-oxofuran-2-acetate lyase (decyclizing), EC 5.5.1.1
   Muconolactone <-> cis,cis-Muconate + H+  (cytosol)
   Genes: WP_081155192.1
Subsystem: catechol degradation to beta-ketoadipate

1. Acylamide aminohydrolase, EC 3.5.1.4
   Benzamide + H2O -> Benzoate + NH3  (cytosol)
   Genes: WP_173820240.1
2. 4-Nitrophenyl phosphate phosphohydrolase, EC 3.1.3.1, 3.1.3.2, 3.1.3.41
   4-Nitrophenyl phosphate + H2O -> PNP + Phosphate  (cytosol)
   Genes: WP_081154804.1 or WP_158085281.1 or WP_143773928.1 or WP_245843495.1 or WP_081155360.1 or WP_081154435.1
Subsystem: Aminobenzoate degradation

1. propanoyl-CoA:NADP+ 2-oxidoreductase, EC 1.3.1.-, 1.3.1.84
   Acrylyl-CoA + NADPH <-> NADP + Propionyl-CoA  (cytosol)
   Genes: WP_081155934.1
Subsystem: Carbon fixation pathways in prokaryotes

1. Superoxide:superoxide oxidoreductase, EC 1.15.1.1
   O2 + H2O2 -> 2 O2- + 2 H+  (cytosol)
   Genes: WP_081144735.1
Subsystem: superoxide radicals degradation

1. Choline sulfate sulfohydrolase, EC 3.1.6.6
   Choline sulfate + H2O -> Sulfate + H+ + Choline  (cytosol)
   Genes: WP_081150184.1
Subsystem: choline-O-sulfate degradation

1. Farnesyl diphosphate:Isopentenyl diphosphate farnesyl cistransferase, EC 2.5.1.-
   Isopentenyldiphosphate + Farnesyldiphosphate -> trans,trans,cis-Geranylgeranyl diphosphate + PPi + H+  (cytosol)
   Genes: WP_081145145.1
Subsystem: rubber biosynthesis

1. heptosyltransferase I (LPS core synthesis), EC 2.4.-.-
   kdo2-lipid a + 3 H+ + ADP-L-glycero-D-manno-heptose -> ADP + heptosyl-kdo2-lipidA  (cytosol)
2. heptosyltransferase II (LPS core synthesis), EC 2.-.-.-
   ADP-L-glycero-D-manno-heptose + heptosyl-kdo2-lipidA <-> heptosyl-heptosyl-kdo2-lipidA + ADP  (cytosol)
   Genes: WP_081148803.1 or WP_081152428.1 or WP_081154926.1 or WP_081144786.1
Subsystem: Lipid A-core biosynthesis (E. coli K-12)

1. rxn11040, EC 1.1.1.343, 1.1.1.44
   6-Phospho-D-gluconate + NAD -> NADH + CO2 + D-Ribulose5-phosphate  (cytosol)
   Genes: WP_081144826.1
Subsystem: heterolactic fermentation

1. F(1)-ATPase, EC 3.6.3.14, 7.1.2.2
   ADP [cytosol] + Phosphate [cytosol] + 4 H+ [extracellular space] <-> H2O [cytosol] + ATP [cytosol] + 3 H+ [cytosol]
   Genes: WP_081152245.1 or (WP_081150865.1 and WP_081146520.1 and WP_081146937.1 and WP_081146519.1 and WP_081150867.1) or WP_081150863.1 or WP_014223036.1
Subsystem: ATP biosynthesis

1. 3-hydroxy-3-(4-methylpent-3-en-1-yl)glutaryl-CoA acetate-lyase (7-methyl-3-oxooct-6-enoyl-CoA-forming), EC 4.1.3.26, 4.1.3.4
   3-Hydroxy-3-(4-methylpent-3-en-1-yl)glutaryl-CoA <-> 7-Methyl-3-oxo-6-octenoyl-CoA + Acetate  (cytosol)
   Genes: WP_245843721.1
Subsystem: Geraniol degradation

1. alanine racemase, EC 5.1.1.1
   L-Alanine <-> D-Alanine  (cytosol)
   Genes: WP_081146696.1 or WP_081147209.1
2. D-AlanineD-Alanine ligase (ADP-forming), EC 6.3.2.4
   ATP + 2 D-Alanine -> ADP + Phosphate + H+ + Ala-Ala  (cytosol)
   Genes: WP_081154943.1
Subsystem: D-Alanine metabolism

1. D-lactate dehydrogenase, EC 1.1.-.-, 1.1.2.4, 1.1.5.-
   D-Lactate + Ubiquinone-8 -> Pyruvate + Ubiquinol-8  (cytosol)
   Genes: WP_081144913.1
Subsystem: superpathway of methylglyoxal degradation

1. dihydronicotinamide adenine dinucleotide-coenzyme Q reductase, EC 1.6.5.2, 1.6.5.3, 1.6.5.9
   NADH + H+ + Ubiquinone-8 -> NAD + Ubiquinol-8  (cytosol)
   Genes: WP_081148083.1 or WP_081153649.1 or WP_081154779.1 or WP_081147829.1
2. fumarate reductase complex (i.e. FRD, involved in anaerobic respiration, repressed in aerobic respiration), EC 1.3.5.1, 1.3.99.1
   Succinate + Ubiquinone-8 <-> Fumarate + Ubiquinol-8  (cytosol)
   Genes: WP_081150783.1 or WP_081150779.1 or WP_081148391.1 or WP_081148389.1 or WP_081150781.1
Subsystem: aerobic respiration I (cytochrome c)

1. D-Ala-D-Ala dipeptidase, EC 3.4.13.22, 3.4.17.14
   Ala-Ala + H2O <-> 2 D-Alanine  (cytosol)
   Genes: WP_081147858.1
Subsystem: vancomycin resistance I

1. acetyl-CoA:acetoin O-acetyltransferase, EC 2.3.1.190
   ACTN + NAD + CoA <-> NADH + Acetyl-CoA + H+ + Acetaldehyde  (cytosol)
   Genes: WP_081147491.1 or WP_081147490.1
Subsystem: acetoin degradation

1. UDP-N-acetyl-D-glucosamine:undecaprenyl-phosphate N-acetyl-D-glucosamine phosphotransferase, EC 2.7.8.33
   UDP-N-acetylglucosamine + Undecaprenylphosphate <-> UMP + Undecaprenyl diphospho N-acetyl-glucosamine  (cytosol)
   Genes: WP_081146765.1
Subsystem: enterobacterial common antigen biosynthesis

1. acyl-coenzyme A ligase, EC 6.2.1.3
   ocdca + ATP + CoA -> PPi + AMP + H+ + strcoa  (cytosol)
   Genes: WP_158085350.1 or WP_081155463.1 or WP_081145862.1
2. acyl-coenzyme A ligase, EC 6.2.1.3
   Myristic acid + ATP + CoA -> PPi + AMP + H+ + Myristoyl-CoA  (cytosol)
   Genes: WP_158085350.1 or WP_081155463.1 or WP_081145862.1
Subsystem: long-chain fatty acid activation

1. epsilon-Caprolactone lactonohydrolase, EC 3.1.1.-, 3.1.1.17
   2-Oxepanone + H2O <-> 6-Hydroxyhexanoate + H+  (cytosol)
   Genes: WP_081156208.1 or WP_081153003.1 or WP_081148262.1
Subsystem: Caprolactam degradation

1. AMID5, EC 3.5.1.4
   Acrylamide + H2O -> Acrylate + NH3  (cytosol)
   Genes: WP_173820240.1
Subsystem: Styrene degradation

1. UDPglucose:D-glucose-6-phosphate 1-alpha-D-glucosyltransferase, EC 2.4.1.15
   UDP-glucose + D-glucose-6-phosphate <-> UDP + Trehalose 6-phosphate  (cytosol)
   Genes: WP_081149117.1
Subsystem: trehalose biosynthesis I

1. Malonyl-CoA:4-Coumaroyl-CoA malonyltransferase(cyclizing), EC 2.3.1.74
   4-Coumaroyl-CoA + 3 H+ + 3 Malonyl-CoA -> Isosalipurpol + 4 CoA + 3 CO2  (cytosol)
   Genes: WP_081146536.1
Subsystem: Flavonoid biosynthesis

1. (S)-dihydroorotate:quinone oxidoreductase, EC 1.3.3.1, 1.3.5.2
   S-Dihydroorotate + Ubiquinone-8 -> Orotate + Ubiquinol-8  (cytosol)
   Genes: WP_081146634.1
Subsystem: superpathway of histidine, purine, and pyrimidine biosynthesis

1. acyl-[acyl-carrier-protein] synthetase  (n-C10:0), EC 6.2.1.20
   Decanoate + ATP + ACP -> PPi + AMP + H+ + Decanoyl-ACP  (cytosol)
   Genes: WP_081146706.1
Subsystem: 9-decynoate biosynthesis

1. L-alanyl-gamma-glutamate epimerase, EC 5.1.1.-, 5.1.1.20
   L-alanine-D-glutamate <-> L-alanine-L-glutamate  (cytosol)
   Genes: WP_081146044.1
Subsystem: muropeptide degradation

1. ATP:Sedoheptulose 7-phosphate 1-phosphotransferase, EC 2.7.1.11
   ATP + Sedoheptulose7-phosphate -> ADP + H+ + Sedoheptulose 1,7-bisphosphate  (cytosol)
   Genes: WP_081154911.1
Subsystem: sedoheptulose bisphosphate bypass

1. D-glucose-6-phosphate:NADP+ 1-oxidoreductase, EC 1.1.1.363, 1.1.1.49
   NADP + D-glucose-6-phosphate <-> NADPH + H+ + 6-phospho-D-glucono-1-5-lactone  (cytosol)
   Genes: WP_081144827.1
Subsystem: pentose phosphate pathway (oxidative branch) I

1. Palmitoyl-CoA:L-serine C-palmitoyltransferase (decarboxylating), EC 2.3.1.50
   L-Serine + H+ + Palmitoyl-CoA -> 3-Dehydrosphinganine + CoA + CO2  (cytosol)
   Genes: WP_245843726.1
Subsystem: Sphingolipid metabolism

1. RXN0-5306, EC 5.1.3.-, 5.1.3.32
   alpha-L-Rhamnose <-> beta-L-Rhamnose  (cytosol)
   Genes: WP_081145407.1
Subsystem: superpathway of fucose and rhamnose degradation

1. thiamin phosphate synthase, EC 2.5.1.3
   (2R,5Z)-4-methyl-5-[2-(phosphonatooxy)ethylidene]-2,5-dihydro-1,3-thiazole-2-carboxylate + 2 H+ + 4-Amino-2-methyl-5-diphosphomethylpyrimidine -> CO2 + PPi + Thiamine phosphate  (cytosol)
   Genes: WP_081145323.1 or WP_216823373.1
Subsystem: thiamine diphosphate biosynthesis I (E. coli)

1. ATP:[ThiS] adenylyltransferase, EC 2.7.7.73, 2.7.7.M15
   Adenylated-ThiS-Proteins + PPi -> ATP + C-terminal Gly-Gly residue  (cytosol)
   Genes: WP_081154944.1
2. thiazole synthase, EC 2.8.1.10
   2 H2O + H+ + (2R,5Z)-4-methyl-5-[2-(phosphonatooxy)ethylidene]-2,5-dihydro-1,3-thiazole-2-carboxylate + C-terminal Gly-Gly residue -> Iminoglycine + C-terminal Gly-NH-CH(2)-C(O)SH residue + 1-deoxy-D-xylulose5-phosphate  (cytosol)
   Genes: WP_081145322.1
Subsystem: thiazole biosynthesis II (aerobic bacteria)

1. molybdenum cofactor cytidylyltransferase, EC 2.7.7.76
   CTP + Mo-molybdopterin <-> MCD + PPi  (cytosol)
   Genes: WP_081153362.1
Subsystem: cytidylyl molybdenum cofactor biosynthesis

1. rxn46694_c0, EC 2.5.1.129
   DMAP + FMNH2 <-> 3,3,4,5-tetramethyl-7-[(2S,3S,4R)-2,3,4-trihydroxy-5-(phosphonatooxy)pentyl]-2,3-dihydro-1H,7H-naphtho[1,8-fg]pteridine-9,11(8H,10H)-dione + Phosphate  (cytosol)
   Genes: WP_081145950.1
Subsystem: prenylated FMNH2 biosynthesis

1. L-lysine:8-amino-7-oxononanoate aminotransferase, EC 2.6.1.105
   L-Lysine + 8-Amino-7-oxononanoate <-> Allysine + 7-8-Diaminononanoate  (cytosol)
   Genes: WP_081150656.1 or WP_081149428.1
Subsystem: biotin biosynthesis II

1. rxn42709_c0, EC 4.1.99.19
   NADPH + S-Adenosyl-L-methionine + L-Tyrosine <-> p-Cresol + NADP + L-Methionine + 5'-Deoxyadenosine + Iminoglycine  (cytosol)
   Genes: WP_216823372.1
Subsystem: thiazole biosynthesis I (facultative anaerobic bacteria)

1. pyruvate:NAD+ 2-oxidoreductase (CoA-acetylating), EC 1.2.1.-, 1.2.1.M10, 1.2.4.1
   NAD + CoA + Pyruvate -> NADH + CO2 + Acetyl-CoA  (cytosol)
   Genes: WP_081147989.1 or WP_081155039.1 or WP_081155941.1 or WP_081146530.1
Subsystem: pyruvate fermentation to acetate and lactate I

1. rxn43581_c0, EC 1.17.7.3
   Oxidized-flavodoxins + H2O + 1-Hydroxy-2-methyl-2-butenyl 4-diphosphate <-> Reduced-flavodoxins + 2 H+ + 2-C-methyl-D-erythritol2-4-cyclodiphosphate  (cytosol)
   Genes: WP_081144655.1
Subsystem: methylerythritol phosphate pathway I

1. RXN-10622
   1,4-Dihydroxy-6-naphthoate + UNKNOWN -> Cyclic de-hypoxanthine futalosine  (cytosol)
   Genes: WP_081149703.1
Subsystem: superpathway of menaquinol-8 biosynthesis II

1. octanoyl:GcvH transferase, EC 2.3.1.181
   Gcv-H + Octanoyl-ACP <-> N(6)-octanoyl-L-lysine residue + H+ + ACP  (cytosol)
   Genes: WP_081147933.1
Subsystem: lipoate biosynthesis and incorporation III (Bacillus)

1. rxn42682_c0, EC 1.14.13.195
   NADPH + O2 + Ornithine <-> (2S)-2-azaniumyl-5-(hydroxyamino)pentanoate + H2O + NADP  (cytosol)
   Genes: WP_081155392.1
Subsystem: pyoverdine I biosynthesis

1. maltodextrin phosphorylase, EC 2.4.1.1
   Phosphate + Maltotetraose -> Glucose-1-phosphate + Amylotriose  (cytosol)
   Genes: WP_081147436.1 or WP_081148004.1
Subsystem: glycogen degradation I

1. RXN-8243
   H2O2 + 2-Oxo-6-aminocaproate -> 5-Aminopentanoate + H2O + CO2  (cytosol)
Subsystem: L-lysine degradation VII

1. pyridoxal 5'-phosphate synthase (glutamine hydrolyzing), EC 4.3.3.6
   L-Glutamine + ribose-5-phosphate + Glyceraldehyde3-phosphate -> 3 H2O + Phosphate + Pyridoxal phosphate + L-Glutamate + H+  (cytosol)
Subsystem: pyridoxal 5'-phosphate biosynthesis II

1. rxn47267_c0, EC 6.3.2.aa
   ATP + L-Glutamate + UDP-N-acetylmuramoyl-L-alanine -> UDP-N-acetyl-alpha-D-muramoyl-L-alanyl-L-glutamate + ADP + Phosphate + H+  (cytosol)
2. rxn41387_c0, EC 5.1.1.e
   H2O + ATP + UDP-N-acetyl-alpha-D-muramoyl-L-alanyl-L-glutamate -> PPi + AMP + 2 H+ + UDP-N-acetylmuramoyl-L-alanyl-D-glutamate  (cytosol)
Subsystem: UDP-N-acetylmuramoyl-pentapeptide biosynthesis III (meso-diaminopimelate containing)

1. N-formimidoyl-L-glutamate iminohydrolase, EC 3.5.3.13
   H2O + N-Formimino-L-glutamate -> N-formyl-L-glutamate + NH3  (cytosol)
2. beta-citryl-L-glutamate hydrolase, EC 3.5.1.68
   H2O + N-formyl-L-glutamate -> L-Glutamate + Formate  (cytosol)
Subsystem: L-histidine degradation II

1. phosphate:oxaloacetate carboxy-lyase (phosphorylating), EC 4.1.1.31
   Phosphate + Oxaloacetate -> Phosphoenolpyruvate + H2CO3  (cytosol)
Subsystem: mixed acid fermentation

1. rxn41492_c0
   Dehydroalanine -> 2-iminiopropanoate  (cytosol)
2. rxn44493_c0
   H2O + 2-iminiopropanoate -> NH3 + Pyruvate  (cytosol)
Subsystem: L-methionine biosynthesis I

1. rxn47875_c0
   L-Cysteine -> H+ + H2S + Dehydroalanine  (cytosol)
Subsystem: L-cysteine degradation II

1. S-sulfanylglutathione:oxygen oxidoreductase
   S-Sulfanylglutathione + O2 -> (2S)-2-azaniumyl-5-{[(2R)-1-[(carboxylatomethyl)amino]-1-oxo-3-(sulfinatosulfanyl)propan-2-yl]amino}-5-oxopentanoate + H+  (cytosol)
2. rxn41401_c0
   H2O + (2S)-2-azaniumyl-5-{[(2R)-1-[(carboxylatomethyl)amino]-1-oxo-3-(sulfinatosulfanyl)propan-2-yl]amino}-5-oxopentanoate -> GSH + Sulfite  (cytosol)
Subsystem: sulfide oxidation III (persulfide dioxygenase)

1. R08677, EC 1.13.11.18
   GSH + S -> S-Sulfanylglutathione  (cytosol)
Subsystem: sulfur oxidation II (Fe+3-dependent)